One subsystem of AGORA2 Rhodococcus equi NBRC 101255, a genome-scale metabolic model of Rhodococcus equi NBRC 101255, version 2.01: 18 reactions and 33 genes.

1. ATP phosphoribosyltransferase, EC 2.4.2.17
   ATP + 5-Phospho-alpha-D-ribose 1-diphosphate → Diphosphate + 1-(5-Phosphoribosyl)-ATP  (cytosol)
   Genes: g.208134.CDS.2343

2. phosphoribosyl-ATP pyrophosphatase, EC 3.6.1.31
   H2O + 1-(5-Phosphoribosyl)-ATP → H+ + Diphosphate + 1-(5-Phosphoribosyl)-AMP  (cytosol)
   Genes: g.208134.CDS.2474 and g.208134.CDS.2787

3. phosphoribosyl-AMP cyclohydrolase, EC 3.5.4.19
   H2O + 1-(5-Phosphoribosyl)-AMP → 1-(5-Phosphoribosyl)-5-[(5-phosphoribosylamino)methylideneamino]imidazole-4-carboxamide  (cytosol)
   Genes: g.208134.CDS.2474 and g.208134.CDS.2787

4. 1-(5-phosphoribosyl)-5-[(5-phosphoribosylamino)methylideneamino)imidazole-4-carboxamide isomerase, EC 5.3.1.16
   1-(5-Phosphoribosyl)-5-[(5-phosphoribosylamino)methylideneamino]imidazole-4-carboxamide ⇌ 5-[(5-phospho-1-deoxyribulos-1-ylamino)methylideneamino]-1-(5-phosphoribosyl)imidazole-4-carboxamide  (cytosol)
   Genes: g.208134.CDS.2479

5. Imidazole-glycerol-3-phosphate synthase, EC 2.4.2.-
   L-glutamine + 5-[(5-phospho-1-deoxyribulos-1-ylamino)methylideneamino]-1-(5-phosphoribosyl)imidazole-4-carboxamide → 5-Amino-1-(5-Phospho-D-ribosyl)imidazole-4-carboxamide + D-erythro-1-(Imidazol-4-yl)glycerol 3-phosphate + L-glutamate + H+  (cytosol)
   Genes: g.208134.CDS.2259 and g.208134.CDS.2402

6. imidazoleglycerol-phosphate dehydratase, EC 4.2.1.19
   D-erythro-1-(Imidazol-4-yl)glycerol 3-phosphate → H2O + 3-(Imidazol-4-yl)-2-oxopropyl phosphate  (cytosol)
   Genes: g.208134.CDS.2134 or g.208134.CDS.1856

7. Histidinol-phosphate aminotransferase (EC 2.6.1.9)
   2-Oxoglutarate + L-Histidinol phosphate ⇌ L-glutamate + 3-(Imidazol-4-yl)-2-oxopropyl phosphate  (cytosol)
   Genes: g.208134.CDS.2153 and (g.208134.CDS.581 or g.208134.CDS.4604)

8. histidinol-phosphatase, EC 3.1.3.15
   H2O + L-Histidinol phosphate → L-Histidinol + phosphate  (cytosol)
   Genes: g.208134.CDS.2084 or g.208134.CDS.3466

9. histidinol dehydrogenase, EC 1.1.1.23
   H2O + L-Histidinol + 2 NAD+ → 3 H+ + L-histidine + 2 NADH  (cytosol)
   Genes: g.208134.CDS.2746

10. Histidase, EC 4.3.1.3
   L-histidine → Ammonium + Urocanate  (cytosol)
   Genes: g.208134.CDS.4895

11. Urocanase, EC 4.2.1.49
   H2O + Urocanate → 4-Imidazolone-5-propanoate  (cytosol)
   Genes: g.208134.CDS.4787 or (g.208134.CDS.2225 or g.208134.CDS.878)

12. Imidazolonepropionase, EC 3.5.2.7
   4-Imidazolone-5-propanoate + H2O → N-Formimidoyl-L-glutamate + H+  (cytosol)
   Genes: g.208134.CDS.4472

13. formimidoylglutamase, EC 3.5.3.8
   N-Formimidoyl-L-glutamate + H2O + H+ → Formamide + L-glutamate  (cytosol)
   Genes: g.208134.CDS.4116 or g.208134.CDS.1641

14. Histidine Decarboxylase, EC 4.1.1.22, 4.1.1.28
   H+ + L-histidine → CO2 + Histamine  (cytosol)
   Genes: g.208134.CDS.2639

15. L-histidinol:NAD+ oxidoreductase
   L-Histidinol + NAD+ ⇌ H+ + L-Histidinal + NADH  (cytosol)
   Genes: g.208134.CDS.2746 or g.208134.CDS.2746

16. L-histidinal:NAD+ oxidoreductase
   H2O + L-Histidinal + NAD+ → 2 H+ + L-histidine + NADH  (cytosol)
   Genes: g.208134.CDS.2746 or g.208134.CDS.2746

17. Imidazole Acetaldeyde Dehydrogenase, EC 1.2.1.3
   H2O + imidazole-4-acetaldehyde + NAD+ → 2 H+ + imidazol-4-ylacetate + NADH  (cytosol)
   Genes: g.208134.CDS.4406 or g.208134.CDS.1501 or g.208134.CDS.961 or g.208134.CDS.3225 or g.208134.CDS.3374 or g.208134.CDS.883 or g.208134.CDS.3468 or g.208134.CDS.2763 or g.208134.CDS.806

18. iad[c] amidohydrolase, EC 3.5.1.4
   H2O + Indole-3-acetamide → indole-3-acetate + Ammonium  (cytosol)
   Genes: g.208134.CDS.2382 or g.208134.CDS.4110

Subsystem: Histidine metabolism